One subsystem of blankName (bsc-life/mteapy), a genome-scale metabolic model of Homo sapiens: 4179 reactions and 583 genes (part 8 of 19).

reaction | equation | compartment | EC | gene rule | PMID
MAR05659 | methionine [extracellular] + Na+ [extracellular] + threonine [cytosol] → methionine [cytosol] + Na+ [cytosol] + threonine [extracellular] | several | - | SLC7A6 or SLC7A5 | 14770309, 14770310
MAR05112 | methionine [cytosol] → methionine [mitochondria] | several | - | - | 911815, 12930836, 16288981
MAR05091 | threonine [extracellular] → threonine [cytosol] | several | - | (SLC7A8 and SLC3A2) or SLC7A2 or SLC7A5 or SLC36A1 or SLC7A10 or SLC7A1 or SLC43A1 or SLC7A7 or SLC7A3 or SLC43A2 | 12930836, 16288981, 911815, 10049700, 10574970, 11389679, 11557028, 11564694, 12824232, 14574404
MAR05509 | serine [cytosol] + threonine [extracellular] ⇌ serine [extracellular] + threonine [cytosol] | several | - | SLC7A5 | 14770309, 14770310
MAR05079 | serine [extracellular] → serine [cytosol] | several | - | (SLC7A8 and SLC3A2) or SLC7A2 or SLC7A5 or SLC36A1 or SLC7A10 or SLC7A1 or SLC43A1 or SLC7A7 or SLC7A3 or SLC43A2 | 12930836, 16288981, 911815, 10049700, 10574970, 11389679, 11557028, 11564694, 12824232, 14574404
MAR05501 | serine [cytosol] + tryptophan [extracellular] ⇌ serine [extracellular] + tryptophan [cytosol] | several | - | SLC7A5 | 14770309, 14770310
MAR05503 | serine [cytosol] + tyrosine [extracellular] ⇌ serine [extracellular] + tyrosine [cytosol] | several | - | SLC7A5 | 14770309, 14770310
MAR05508 | serine [cytosol] + valine [extracellular] ⇌ serine [extracellular] + valine [cytosol] | several | - | SLC7A5 | 14770309, 14770310
MAR05636 | Na+ [extracellular] + serine [extracellular] + tryptophan [cytosol] → Na+ [cytosol] + serine [cytosol] + tryptophan [extracellular] | several | - | SLC7A6 or SLC7A5 | 14770309, 14770310
MAR05665 | Na+ [extracellular] + serine [cytosol] + tryptophan [extracellular] → Na+ [cytosol] + serine [extracellular] + tryptophan [cytosol] | several | - | SLC7A6 or SLC7A5 | 14770309, 14770310
MAR05638 | Na+ [extracellular] + serine [extracellular] + tyrosine [cytosol] → Na+ [cytosol] + serine [cytosol] + tyrosine [extracellular] | several | - | SLC7A6 or SLC7A5 | 14770309, 14770310
MAR05695 | Na+ [extracellular] + serine [cytosol] + tyrosine [extracellular] → Na+ [cytosol] + serine [extracellular] + tyrosine [cytosol] | several | - | SLC7A6 | 14770309, 14770310
MAR05643 | Na+ [extracellular] + serine [extracellular] + valine [cytosol] → Na+ [cytosol] + serine [cytosol] + valine [extracellular] | several | - | SLC7A6 or SLC7A5 | 14770309, 14770310
MAR05770 | Na+ [extracellular] + serine [cytosol] + valine [extracellular] → Na+ [cytosol] + serine [extracellular] + valine [cytosol] | several | - | SLC7A6 | 14770309, 14770310
MAR05644 | Na+ [extracellular] + serine [extracellular] + threonine [cytosol] → Na+ [cytosol] + serine [cytosol] + threonine [extracellular] | several | - | SLC7A6 or SLC1A5 or SLC1A4 | 14770309, 14770310
MAR05785 | Na+ [extracellular] + serine [cytosol] + threonine [extracellular] → Na+ [cytosol] + serine [extracellular] + threonine [cytosol] | several | - | SLC7A6 or SLC1A5 or SLC1A4 | 14770309, 14770310
MAR06374 | H+ [extracellular] + serine [extracellular] → H+ [cytosol] + serine [cytosol] | several | - | SLC36A1 or SLC36A4 or SLC36A3 or SLC36A2 | 12748860
MAR08687 | cystine [extracellular] + serine [cytosol] → cystine [cytosol] + serine [extracellular] | several | - | SLC7A9 and SLC7A6 and SLC3A1 | -
MAR06375 | Na+ [extracellular] + serine [extracellular] → Na+ [cytosol] + serine [cytosol] | several | - | SLC6A15 or SLC38A1 or SLC38A2 or SLC38A4 or SLC6A19 | 12845534, 10823827, 11452978, 15632147
MAR05114 | serine [cytosol] → serine [mitochondria] | several | - | SFXN1 or SFXN3 | 30442778
MAR04468 | serine [cytosol] ⇌ serine [peroxisome] | several | - | - | -
MAR06381 | H+ [cytosol] + Na+ [extracellular] + serine [extracellular] → H+ [extracellular] + Na+ [cytosol] + serine [cytosol] | several | - | SLC38A5 or SLC38A1 or SLC38A2 or SLC38A4 | 12845534
MAR08735 | H+ [cytosol] + 2 Na+ [extracellular] + serine [extracellular] → H+ [extracellular] + 2 Na+ [cytosol] + serine [cytosol] | several | - | SLC38A5 | -
MAR09600 | chloride [extracellular] + 2 Na+ [extracellular] + serine [extracellular] → chloride [cytosol] + 2 Na+ [cytosol] + serine [cytosol] | several | - | SLC6A9 or SLC6A14 | -
Serine Transport by B0At3 | chloride [extracellular] + Na+ [extracellular] + serine [extracellular] → chloride [cytosol] + Na+ [cytosol] + serine [cytosol] | several | - | CLTRN and SLC6A18 | -
MAR05530 | threonine [cytosol] + tryptophan [extracellular] ⇌ threonine [extracellular] + tryptophan [cytosol] | several | - | SLC7A5 or ABCA1 | 14770309, 14770310
MAR05326 | Na+ [extracellular] + threonine [extracellular] → Na+ [cytosol] + threonine [cytosol] | several | - | SLC6A15 or SLC38A1 or SLC38A2 or SLC38A4 | 12845534, 10823827, 11452978, 15632147
MAR05547 | threonine [cytosol] + tyrosine [extracellular] ⇌ threonine [extracellular] + tyrosine [cytosol] | several | - | SLC7A5 or SLC4A5 | 14770309, 14770310
MAR05572 | threonine [cytosol] + valine [extracellular] ⇌ threonine [extracellular] + valine [cytosol] | several | - | SLC7A5 | 14770309, 14770310
MAR05787 | Na+ [extracellular] + threonine [extracellular] + tryptophan [cytosol] → Na+ [cytosol] + threonine [cytosol] + tryptophan [extracellular] | several | - | SLC7A6 | 14770309, 14770310
MAR05674 | Na+ [extracellular] + threonine [cytosol] + tryptophan [extracellular] → Na+ [cytosol] + threonine [extracellular] + tryptophan [cytosol] | several | - | SLC7A6 or SLC7A5 | 14770309, 14770310
MAR05789 | Na+ [extracellular] + threonine [extracellular] + tyrosine [cytosol] → Na+ [cytosol] + threonine [cytosol] + tyrosine [extracellular] | several | - | SLC7A6 | 14770309, 14770310
MAR05704 | Na+ [extracellular] + threonine [cytosol] + tyrosine [extracellular] → Na+ [cytosol] + threonine [extracellular] + tyrosine [cytosol] | several | - | SLC7A6 | 14770309, 14770310
MAR05792 | Na+ [extracellular] + proline [cytosol] + threonine [extracellular] → Na+ [cytosol] + proline [extracellular] + threonine [cytosol] | several | - | SLC7A6 | 14770309, 14770310
MAR05742 | Na+ [extracellular] + proline [extracellular] + tryptophan [cytosol] → Na+ [cytosol] + proline [cytosol] + tryptophan [extracellular] | several | - | SLC7A6 | 14770309, 14770310
MAR05671 | Na+ [extracellular] + proline [cytosol] + tryptophan [extracellular] → Na+ [cytosol] + proline [extracellular] + tryptophan [cytosol] | several | - | SLC7A6 or SLC7A5 | 14770309, 14770310
MAR05744 | Na+ [extracellular] + proline [extracellular] + tyrosine [cytosol] → Na+ [cytosol] + proline [cytosol] + tyrosine [extracellular] | several | - | SLC7A6 | 14770309, 14770310
MAR05701 | Na+ [extracellular] + proline [cytosol] + tyrosine [extracellular] → Na+ [cytosol] + proline [extracellular] + tyrosine [cytosol] | several | - | SLC7A6 | 14770309, 14770310
MAR05748 | Na+ [extracellular] + proline [extracellular] + valine [cytosol] → Na+ [cytosol] + proline [cytosol] + valine [extracellular] | several | - | SLC7A6 | 14770309, 14770310
MAR05777 | Na+ [extracellular] + proline [cytosol] + valine [extracellular] → Na+ [cytosol] + proline [extracellular] + valine [cytosol] | several | - | SLC7A6 | 14770309, 14770310
MAR05749 | Na+ [extracellular] + proline [extracellular] + threonine [cytosol] → Na+ [cytosol] + proline [cytosol] + threonine [extracellular] | several | - | SLC7A6 | 14770309, 14770310
MAR04963 | glutamate [mitochondria] + proline [cytosol] → glutamate [cytosol] + proline [mitochondria] | several | - | - | 11004451, 8898903
MAR04931 | cystine [extracellular] + glutamate [cytosol] → cystine [cytosol] + glutamate [extracellular] | several | - | SLC7A11 and SLC3A2 | 14770309, 14770310
MAR04932 | glutamate [extracellular] + H+ [extracellular] + K+ [cytosol] + 3 Na+ [extracellular] → glutamate [cytosol] + H+ [cytosol] + K+ [extracellular] + 3 Na+ [cytosol] | several | - | SLC1A3 or SLC1A6 or SLC1A1 or SLC1A2 or SLC1A7 | 14530974
MAR05332 | ATP [cytosol] + glutamate [cytosol] + H2O [cytosol] → ADP [cytosol] + glutamate [extracellular] + H+ [cytosol] + Pi [cytosol] | several | - | SLC17A6 or SLC17A7 or SLC17A8 | -
MAR05330 | glutamate [extracellular] + Na+ [extracellular] → glutamate [cytosol] + Na+ [cytosol] | several | - | SLC1A3 or SLC1A6 or SLC1A1 or SLC1A2 or SLC1A7 or SLC6A19 or SLC25A20 | 10823827
MAR03825 | aspartate [mitochondria] + glutamate [cytosol] + H+ [inner mitochondria] → aspartate [cytosol] + glutamate [mitochondria] + H+ [mitochondria] | several | - | SLC25A13 or SLC25A12 | 14598172, 18406340
MAR09737 | aspartate [cytosol] → aspartate [extracellular] | several | - | - | -
MAR05328 | aspartate [extracellular] + Na+ [extracellular] → aspartate [cytosol] + Na+ [cytosol] | several | - | SLC1A3 or SLC1A6 or SLC1A1 or SLC1A2 or SLC25A20 | 10823827
MAR03863 | 3-sulfinoalanine [cytosol] + aspartate [mitochondria] ⇌ 3-sulfinoalanine [mitochondria] + aspartate [cytosol] | several | - | SLC25A13 or SLC25A12 | -
MAR03864 | 3-sulfinoalanine [mitochondria] + glutamate [cytosol] + H+ [inner mitochondria] → 3-sulfinoalanine [cytosol] + glutamate [mitochondria] + H+ [mitochondria] | several | - | SLC25A13 or SLC25A12 | -
MAR05447 | aspartate [extracellular] + H+ [extracellular] + K+ [cytosol] + 3 Na+ [extracellular] → aspartate [cytosol] + H+ [cytosol] + K+ [extracellular] + 3 Na+ [cytosol] | several | - | SLC1A3 or SLC1A6 or SLC1A1 or SLC1A2 or SLC1A7 | 14530974
Aspartate Intake by System Asct-1 Transporter | aspartate [extracellular] + Na+ [extracellular] + proline [cytosol] → aspartate [cytosol] + Na+ [cytosol] + proline [extracellular] | several | - | SLC1A4 | 14502423, 11824937
MAR06373 | H+ [extracellular] + proline [extracellular] → H+ [cytosol] + proline [cytosol] | several | - | SLC36A1 or SLC36A4 or SLC36A3 or SLC36A2 | 12748860
MAR05125 | proline [cytosol] + H+ [inner mitochondria] → H+ [mitochondria] + proline [mitochondria] | several | - | - | 11004451
MAR05126 | proline [mitochondria] + H+ [inner mitochondria] → H+ [mitochondria] + proline [cytosol] | several | - | - | -
Transport of L-Proline   via Proton Symport, Reversible, Lysosomal | H+ [lysosome] + proline [lysosome] ⇌ H+ [cytosol] + proline [cytosol] | several | 1.14.11.2 | SLC36A1 | 11390972, 11959859
Transport of L-Proline, Mitochondrial | proline [cytosol] → proline [mitochondria] | several | 1.5.99.8 | - | -
Glutamate Intake by System Asct-1 Transporter | glutamate [extracellular] + Na+ [extracellular] + proline [cytosol] → glutamate [cytosol] + Na+ [cytosol] + proline [extracellular] | several | - | SLC1A4 | 14502423, 11824937
MAR05122 | glutamate [cytosol] + H+ [cytosol] → glutamate [mitochondria] + H+ [mitochondria] | several | - | SLC25A22 or SLC25A18 | 14598172, 8132483
MAR08888 | glutamate [cytosol] ⇌ glutamate [endoplasmic reticulum] | several | - | - | -
Orotate-Glutamate Antiport | glutamate [cytosol] + orotate [extracellular] ⇌ glutamate [extracellular] + orotate [cytosol] | several | 3.1.1.31 | SLC22A7 | -
Glutamate Transport by B0At3 | chloride [extracellular] + glutamate [extracellular] + Na+ [extracellular] → chloride [cytosol] + glutamate [cytosol] + Na+ [cytosol] | several | - | CLTRN and SLC6A18 | -
MAR04875 | orotate [cytosol] ⇌ orotate [extracellular] | several | - | - | 7419607
Orotate Transporter | H+ [extracellular] + orotate [extracellular] → H+ [cytosol] + orotate [cytosol] | several | - | - | 21749716
MAR08938 | 2 Na+ [extracellular] + proline [extracellular] → 2 Na+ [cytosol] + proline [cytosol] | several | - | SLC6A7 | -
MAR09617 | chloride [extracellular] + Na+ [extracellular] + proline [extracellular] → chloride [cytosol] + Na+ [cytosol] + proline [cytosol] | several | - | SLC6A7 | -
Transport of L-Proline by the Apical Imino Amino Acid Transporters | chloride [extracellular] + 2 Na+ [extracellular] + proline [extracellular] → chloride [cytosol] + 2 Na+ [cytosol] + proline [cytosol] | several | - | CLTRN and SLC6A20 | 19657969, 15632147, 18195088, 18400692
MAR05794 | Na+ [extracellular] + threonine [extracellular] + valine [cytosol] → Na+ [cytosol] + threonine [cytosol] + valine [extracellular] | several | - | SLC7A6 | 14770309, 14770310
MAR05779 | Na+ [extracellular] + threonine [cytosol] + valine [extracellular] → Na+ [cytosol] + threonine [extracellular] + valine [cytosol] | several | - | SLC7A6 | 14770309, 14770310
Transport of L-Threonine by Atb0 Transporter | chloride [extracellular] + 2 Na+ [extracellular] + threonine [extracellular] → chloride [cytosol] + 2 Na+ [cytosol] + threonine [cytosol] | several | - | SLC6A14 | 18195088
MAR05952 | ornithine [extracellular] + threonine [cytosol] → ornithine [cytosol] + threonine [extracellular] | several | - | SLC7A9 and SLC7A6 and SLC3A1 | 14770309, 14770310
MAR05117 | threonine [cytosol] → threonine [mitochondria] | several | - | - | 911815, 12930836, 16288981
MAR05089 | valine [cytosol] ⇌ valine [extracellular] | several | - | (SLC7A8 and SLC3A2) or SLC7A2 or SLC7A5 or SLC36A1 or SLC7A1 or SLC43A1 or SLC7A7 or SLC7A3 or SLC43A2 | 12930836, 16288981, 911815, 10049700, 10574970, 11389679, 11557028, 11564694, 12824232, 14574404
MAR05314 | Na+ [extracellular] + valine [extracellular] → Na+ [cytosol] + valine [cytosol] | several | - | SLC6A15 or SLC6A19 | 12930836, 17322374
MAR05529 | tryptophan [cytosol] + valine [extracellular] ⇌ tryptophan [extracellular] + valine [cytosol] | several | - | SLC7A5 or ABCA1 | 14770309, 14770310
MAR05080 | tryptophan [cytosol] ⇌ tryptophan [extracellular] | several | - | (SLC7A8 and SLC3A2) or SLC7A2 or SLC7A5 or SLC16A10 or SLC36A1 or SLC7A1 or SLC43A1 or SLC7A7 or SLC7A3 or SLC43A2 | 12930836, 16288981, 911815, 10049700, 10574970, 11389679, 11557028, 11564694, 12824232, 14574404
MAR05317 | Na+ [extracellular] + tryptophan [extracellular] → Na+ [cytosol] + tryptophan [cytosol] | several | - | SLC6A19 | -
MAR05524 | tryptophan [cytosol] + tyrosine [extracellular] ⇌ tryptophan [extracellular] + tyrosine [cytosol] | several | - | SLC7A5 | 14770309, 14770310
MAR05668 | Na+ [extracellular] + tryptophan [extracellular] + tyrosine [cytosol] → Na+ [cytosol] + tryptophan [cytosol] + tyrosine [extracellular] | several | - | SLC7A6 or SLC7A5 | 14770309, 14770310
MAR05697 | Na+ [extracellular] + tryptophan [cytosol] + tyrosine [extracellular] → Na+ [cytosol] + tryptophan [extracellular] + tyrosine [cytosol] | several | - | SLC7A6 | 14770309, 14770310
MAR05673 | Na+ [extracellular] + tryptophan [extracellular] + valine [cytosol] → Na+ [cytosol] + tryptophan [cytosol] + valine [extracellular] | several | - | SLC7A6 or SLC7A5 | 14770309, 14770310
MAR05772 | Na+ [extracellular] + tryptophan [cytosol] + valine [extracellular] → Na+ [cytosol] + tryptophan [extracellular] + valine [cytosol] | several | - | SLC7A6 | 14770309, 14770310
Transport of L-Tryptophan by Atb0 Transporter | chloride [extracellular] + 2 Na+ [extracellular] + tryptophan [extracellular] → chloride [cytosol] + 2 Na+ [cytosol] + tryptophan [cytosol] | several | - | SLC6A14 | 18195088
Transport of 3-Hydroxy-L-Kynurenine | tryptophan [cytosol] + 3-hydroxy-L-kynurenine [extracellular] ⇌ 3-hydroxy-L-kynurenine [cytosol] + tryptophan [extracellular] | several | - | SLC7A5 | -
Tyrptophan Transport by B0At3 | chloride [extracellular] + Na+ [extracellular] + tryptophan [extracellular] → chloride [cytosol] + Na+ [cytosol] + tryptophan [cytosol] | several | - | CLTRN and SLC6A18 | -
MAR05546 | tyrosine [cytosol] + valine [extracellular] ⇌ tyrosine [extracellular] + valine [cytosol] | several | - | SLC7A5 | 14770309, 14770310
MAR05074 | tyrosine [cytosol] ⇌ tyrosine [extracellular] | several | - | (SLC7A8 and SLC3A2) or SLC7A2 or SLC7A5 or SLC16A10 or SLC36A1 or SLC7A1 or SLC43A1 or SLC7A7 or SLC7A3 or SLC43A2 | 12930836, 16288981, 911815, 10049700, 10574970, 11389679, 11557028, 11564694, 12824232, 14574404
MAR05318 | Na+ [extracellular] + tyrosine [extracellular] → Na+ [cytosol] + tyrosine [cytosol] | several | - | SLC6A19 | -
MAR05774 | Na+ [extracellular] + tyrosine [cytosol] + valine [extracellular] → Na+ [cytosol] + tyrosine [extracellular] + valine [cytosol] | several | - | SLC7A6 | 14770309, 14770310
MAR05703 | Na+ [extracellular] + tyrosine [extracellular] + valine [cytosol] → Na+ [cytosol] + tyrosine [cytosol] + valine [extracellular] | several | - | SLC7A6 | 14770309, 14770310
MAR05099 | tyrosine [cytosol] + H+ [inner mitochondria] → H+ [mitochondria] + tyrosine [mitochondria] | several | - | - | 12930836, 16288981, 911815, 10049700, 10574970, 11389679, 11557028, 11564694, 12824232, 14574404
Vesicular Transport | tyrosine [cytosol] → tyrosine [mitochondria] | several | - | - | 10049700, 10574970, 11389679, 11557028, 11564694, 12824232, 12930836, 14574404, 16288981, 911815
MAR09598 | chloride [extracellular] + 2 Na+ [extracellular] + valine [extracellular] → chloride [cytosol] + 2 Na+ [cytosol] + valine [cytosol] | several | - | SLC6A9 or SLC6A14 | -
MAR05951 | ornithine [extracellular] + valine [cytosol] → ornithine [cytosol] + valine [extracellular] | several | - | SLC7A9 and SLC7A6 and SLC3A1 | 14770309, 14770310
Valine Transport by B0At3 | chloride [extracellular] + Na+ [extracellular] + valine [extracellular] → chloride [cytosol] + Na+ [cytosol] + valine [cytosol] | several | - | CLTRN and SLC6A18 | -
MAR05118 | valine [cytosol] + H+ [inner mitochondria] → H+ [mitochondria] + valine [mitochondria] | several | - | - | -
Valine Reversible Mitochondrial Transport | valine [cytosol] ⇌ valine [mitochondria] | several | - | - | 11004451
Transport of L-Tyrosine by Atb0 Transporter | chloride [extracellular] + 2 Na+ [extracellular] + tyrosine [extracellular] → chloride [cytosol] + 2 Na+ [cytosol] + tyrosine [cytosol] | several | - | SLC6A14 | 18195088
Tyrosine Transport by B0At3 | chloride [extracellular] + Na+ [extracellular] + tyrosine [extracellular] → chloride [cytosol] + Na+ [cytosol] + tyrosine [cytosol] | several | - | CLTRN and SLC6A18 | -
MAR09597 | chloride [extracellular] + methionine [extracellular] + 2 Na+ [extracellular] → chloride [cytosol] + methionine [cytosol] + 2 Na+ [cytosol] | several | - | SLC6A9 or SLC6A14 | -
Methionine Transport by B0At3 | chloride [extracellular] + methionine [extracellular] + Na+ [extracellular] → chloride [cytosol] + methionine [cytosol] + Na+ [cytosol] | several | - | CLTRN and SLC6A18 | -
Transport of L-Phenylalanine by Atb0 Transporter | chloride [extracellular] + 2 Na+ [extracellular] + phenylalanine [extracellular] → chloride [cytosol] + 2 Na+ [cytosol] + phenylalanine [cytosol] | several | - | SLC6A14 | 18195088
MAR05115 | phenylalanine [cytosol] + H+ [inner mitochondria] → H+ [mitochondria] + phenylalanine [mitochondria] | several | - | - | -
MAR05116 | phenylalanine [mitochondria] + H+ [inner mitochondria] → H+ [mitochondria] + phenylalanine [cytosol] | several | - | - | -
Transport of Methyl-Histidine by System L Transport (Lat2) | phenylalanine [cytosol] + 3-Methylhistidine [extracellular] ⇌ phenylalanine [extracellular] + 3-Methylhistidine [cytosol] | several | 3.1.1.4 | - | 2506342
Transport of Phenylalanine by Y+Lat1 Or Y+Lat2 with Symport of H | arginine [cytosol] + H+ [extracellular] + phenylalanine [extracellular] → arginine [extracellular] + H+ [cytosol] + phenylalanine [cytosol] | several | - | (SLC7A6 and SLC3A2) or (SLC7A7 and SLC3A2) | 11546643, 18195088
Phenylalanine Transport by B0At3 | chloride [extracellular] + Na+ [extracellular] + phenylalanine [extracellular] → chloride [cytosol] + Na+ [cytosol] + phenylalanine [cytosol] | several | - | CLTRN and SLC6A18 | -
Transport of Methyl-Histidine by System N Transport | Na+ [cytosol] + 3-Methylhistidine [cytosol] ⇌ Na+ [extracellular] + 3-Methylhistidine [extracellular] | several | 3.1.1.4 | - | 2506342
Transport of Methyl-Histidine by System L Transport (Lat1) | leucine [cytosol] + 3-Methylhistidine [extracellular] ⇌ leucine [extracellular] + 3-Methylhistidine [cytosol] | several | 3.1.1.4 | - | 2506342
Leucine Transport by B0At3 | chloride [extracellular] + leucine [extracellular] + Na+ [extracellular] → chloride [cytosol] + leucine [cytosol] + Na+ [cytosol] | several | - | CLTRN and SLC6A18 | -
Hydrolysis of Leucylleucine | H2O + Leucylleucine ⇌ 2 leucine | cytosol | - | LAP3 | 1908238, 1931152
Transport of 3-O-Methyldopa | leucine [cytosol] + 3-O-methyldopa [extracellular] ⇌ 3-O-methyldopa [cytosol] + leucine [extracellular] | several | - | - | 2095572
Transport of 3-Methoxy-Tyrosine into Mitochondrial | 3-O-methyldopa [cytosol] → 3-O-methyldopa [mitochondria] | several | - | - | -
MAR06321 | H+ [cytosol] + lysine [mitochondria] → H+ [mitochondria] + lysine [cytosol] | several | - | SLC25A15 or SLC25A2 | 14598172, 8132483
MAR08917 | lysine [extracellular] + Na+ [extracellular] → lysine [cytosol] + Na+ [cytosol] | several | - | SLC22A5 | -
MAR09596 | chloride [extracellular] + lysine [extracellular] + 2 Na+ [extracellular] → chloride [cytosol] + lysine [cytosol] + 2 Na+ [cytosol] | several | - | SLC6A9 or SLC6A14 | -
MAR06325 | histidine [cytosol] + H+ [inner mitochondria] → H+ [mitochondria] + histidine [mitochondria] | several | - | SLC25A2 | -
MAR06326 | histidine [mitochondria] + H+ [inner mitochondria] → H+ [mitochondria] + histidine [cytosol] | several | - | SLC25A2 | 14598172, 8132483
MAR06384 | H+ [cytosol] + histidine [extracellular] + Na+ [extracellular] → H+ [extracellular] + histidine [cytosol] + Na+ [cytosol] | several | - | SLC38A5 or SLC38A2 | 12845534
MAR09593 | chloride [extracellular] + histidine [extracellular] + 2 Na+ [extracellular] → chloride [cytosol] + histidine [cytosol] + 2 Na+ [cytosol] | several | - | SLC6A9 or SLC6A14 | -
MAR06379 | homoserine [extracellular] + Na+ [extracellular] → homoserine [cytosol] + Na+ [cytosol] | several | - | SLC7A2 or SLC7A1 or SLC7A3 | 12845534, 10823827, 11452978, 15632147
Transport of L-Homoserine, Mitochondrial | homoserine [mitochondria] ⇌ homoserine [cytosol] | several | - | - | -
MAR06383 | H+ [cytosol] + homoserine [extracellular] + Na+ [extracellular] → H+ [extracellular] + homoserine [cytosol] + Na+ [cytosol] | several | - | SLC7A2 or SLC7A1 or SLC7A3 | 12845534
MAR04982 | sarcosine [cytosol] ⇌ sarcosine [extracellular] | several | - | - | 11004451, 4684694, 5096515, 7388024
MAR08731 | sarcosine [cytosol] ⇌ sarcosine [mitochondria] | several | - | - | -
MAR03850 | sarcosine [cytosol] ⇌ sarcosine [peroxisome] | several | - | - | -
MAR09616 | chloride [extracellular] + glycine [extracellular] + Na+ [extracellular] → chloride [cytosol] + glycine [cytosol] + Na+ [cytosol] | several | - | SLC6A5 or SLC6A9 | -
Transport of L-Glutamine by Atb0 Transporter | chloride [extracellular] + glutamine [extracellular] + 2 Na+ [extracellular] → chloride [cytosol] + glutamine [cytosol] + 2 Na+ [cytosol] | several | - | SLC6A14 | 18195088
Glutamine Transport by B0At3 | chloride [extracellular] + glutamine [extracellular] + Na+ [extracellular] → chloride [cytosol] + glutamine [cytosol] + Na+ [cytosol] | several | - | CLTRN and SLC6A18 | -
Diffusion of Putriscine into the Endothelial Cells | putrescine [extracellular] ⇌ putrescine [cytosol] | several | - | - | 9505881, 11564949
MAR04959 | putrescine [cytosol] ⇌ putrescine [mitochondria] | several | - | - | 1526979
Transport of Hydroxy-Proline | alanine [extracellular] + Na+ [extracellular] + trans-4-hydroxy-L-proline [cytosol] → alanine [cytosol] + Na+ [cytosol] + trans-4-hydroxy-L-proline [extracellular] | several | - | SLC1A4 | 14502423, 17475673
Transport of L-Oh-Proline by the Apical Imino Amino Acid Transporters in Kidney And Intestine | chloride [extracellular] + 2 Na+ [extracellular] + trans-4-hydroxy-L-proline [extracellular] → chloride [cytosol] + 2 Na+ [cytosol] + trans-4-hydroxy-L-proline [cytosol] | several | - | CLTRN and SLC6A20 | 19657969, 15632147, 18195088, 18400692, 19184091
Transport of Trans-4-Hydroxy-L-Proline | trans-4-hydroxy-L-proline [extracellular] ⇌ trans-4-hydroxy-L-proline [mitochondria] | several | - | - | -
Alanine Transport by B0At3 | alanine [extracellular] + chloride [extracellular] + Na+ [extracellular] → alanine [cytosol] + chloride [cytosol] + Na+ [cytosol] | several | - | CLTRN and SLC6A18 | -
MAR09601 | beta-alanine [extracellular] + chloride [extracellular] + 2 Na+ [extracellular] → beta-alanine [cytosol] + chloride [cytosol] + 2 Na+ [cytosol] | several | - | SLC6A6 or SLC6A9 or SLC6A14 | -
MAR07736 | ATP [cytosol] + 3 beta-alanine [cytosol] + H2O [cytosol] → ADP [cytosol] + 3 beta-alanine [extracellular] + H+ [cytosol] + Pi [cytosol] | several | - | SLC32A1 | -
MAR04952 | beta-alanine [extracellular] → beta-alanine [cytosol] | several | - | - | 10721894, 11787643, 12269802, 12504794, 16955229, 17401668, 18599538, 3132542, 487087, 551321, 6418146, 7731061, 8010975, 8382624, 8654117, 8899554, 911815, 917262
MAR04953 | beta-alanine [cytosol] ⇌ beta-alanine [mitochondria] | several | - | - | 10721894, 11787643, 12269802, 12504794, 16955229, 17401668, 18599538, 3132542, 487087, 551321, 6418146, 7731061, 8010975, 8382624, 8654117, 8899554, 911815, 917262
B-Alanine Secretion via Secretory Vesicle (ATP Driven) | ATP [cytosol] + beta-alanine [cytosol] + H2O [cytosol] → ADP [cytosol] + beta-alanine [extracellular] + H+ [cytosol] + Pi [cytosol] | several | 2.3.1.65 | SLC32A1 | 12750892, 15383652
MAR09602 | beta-alanine [extracellular] + 2 chloride [extracellular] + 3 Na+ [extracellular] → beta-alanine [cytosol] + 2 chloride [cytosol] + 3 Na+ [cytosol] | several | - | SLC6A12 | -
Transport of Beta Alanine by Pat1 in Renal And Intestinal Cells | beta-alanine [extracellular] + H+ [extracellular] → beta-alanine [cytosol] + H+ [cytosol] | several | - | SLC36A1 | 17123464, 18400692, 11390972, 15345686, 18195088
MAR09603 | betaine [extracellular] + 2 chloride [extracellular] + 3 Na+ [extracellular] → betaine [cytosol] + 2 chloride [cytosol] + 3 Na+ [cytosol] | several | - | SLC6A12 | -
MAR09613 | 4-aminobutyrate [extracellular] + chloride [extracellular] + 2 Na+ [extracellular] → 4-aminobutyrate [cytosol] + chloride [cytosol] + 2 Na+ [cytosol] | several | - | SLC6A13 or SLC6A11 or SLC6A1 | -
MAR09620 | chloride [extracellular] + choline [extracellular] + Na+ [extracellular] → chloride [cytosol] + choline [cytosol] + Na+ [cytosol] | several | - | SLC5A7 | -
MAR04954 | choline [cytosol] ⇌ choline [extracellular] | several | - | SLC44A1 or SLC22A2 or SLC44A2 or SLC44A5 or SLC44A3 or SLC22A1 or SLC22A5 or SLC44A4 | 16636297, 18632827, 8707261
MAR07734 | choline [extracellular] + Na+ [extracellular] → choline [cytosol] + Na+ [cytosol] | several | - | SLC5A7 | -
MAR08657 | choline [cytosol] ⇌ choline [mitochondria] | several | - | - | -
MAR08361 | choline [cytosol] ⇌ choline [nucleus] | several | - | - | -
MAR08524 | choline [cytosol] ⇌ choline [Golgi apparatus] | several | - | - | -
MAR08526 | choline [cytosol] ⇌ choline [endoplasmic reticulum] | several | - | - | -
Chloride Transport via Hydroxide Antiport (2:1) | 2 chloride [extracellular] + H2O [cytosol] → 2 chloride [cytosol] + H2O [extracellular] | several | 2.7.3.2 | SLC26A6 | 12759755
Neurotransmitter:Sodium Symporter (Nss) Tcdb:2.A.22.3.3 | chloride [extracellular] + Na+ [extracellular] + taurine [extracellular] → chloride [cytosol] + Na+ [cytosol] + taurine [cytosol] | several | 2.3.1.86 | SLC6A6 | 12719981
MAR04986 | taurine [cytosol] ⇌ taurine [peroxisome] | several | - | SLC6A6 | -
MAR05452 | Na+ [cytosol] + taurine [cytosol] ⇌ Na+ [peroxisome] + taurine [peroxisome] | several | - | SLC6A6 | -
Secretion of Taurine | taurine [cytosol] → taurine [extracellular] | several | - | - | 14992263
MAR05451 | 2 Na+ [extracellular] + taurine [extracellular] → 2 Na+ [cytosol] + taurine [cytosol] | several | - | SLC6A6 | -
Transport of Taurine by Pat1 | H+ [extracellular] + taurine [extracellular] → H+ [cytosol] + taurine [cytosol] | several | - | SLC36A1 | 19074966, 18195088, 18400692, 15345686, 17123464, 11416204
Transport of Guanidinoacetic Acid | chloride [extracellular] + 2 Na+ [extracellular] + guanidinoacetate [extracellular] → chloride [cytosol] + guanidinoacetate [cytosol] + 2 Na+ [cytosol] | several | - | - | -
Transport of Guanidinoacetic Acid | guanidinoacetate [extracellular] ⇌ guanidinoacetate [cytosol] | several | - | - | -
Transport of L-Cysteate, Diffusion | L-cysteate [cytosol] → L-cysteate [mitochondria] | several | - | - | -
MAR07903 | malonate [cytosol] ⇌ malonate [extracellular] | several | - | - | -
Facilitated Diffusion | L-carnitine [cytosol] + linoleic-carnitine [peroxisome] → L-carnitine [peroxisome] + linoleic-carnitine [cytosol] | several | - | - | 14598172, 1735445, 18406340, 1988962, 2351134, 2355017, 6361812, 7892212, 8132483
Transport of Linoleyl Carnitine, Sodium Symport | linoleic-carnitine [cytosol] + Na+ [cytosol] ⇌ Na+ [extracellular] + linoleic-carnitine [extracellular] | several | 3.1.1.4 | - | -
Transport of Linoleyl Carnitine, Diffusion | linoleic-carnitine [cytosol] ⇌ linoleic-carnitine [extracellular] | several | - | - | -
Facilitated Diffusion | L-carnitine [cytosol] + arachidonyl-carnitine [peroxisome] → arachidonyl-carnitine [cytosol] + L-carnitine [peroxisome] | several | - | - | 14598172, 1735445, 18406340, 1988962, 2351134, 2355017, 6361812, 7892212, 8132483
Utilized Transport | L-carnitine [endoplasmic reticulum] + oleate [cytosol] ⇌ L-carnitine [cytosol] + oleate [endoplasmic reticulum] | several | - | - | 17466261
Utilized Transport | L-carnitine [endoplasmic reticulum] + stearidonic acid [cytosol] ⇌ L-carnitine [cytosol] + stearidonic acid [endoplasmic reticulum] | several | - | - | 17466261
Utilized Transport | L-carnitine [endoplasmic reticulum] + linoleate [cytosol] ⇌ L-carnitine [cytosol] + linoleate [endoplasmic reticulum] | several | - | - | 17466261
Utilized Transport | gamma-linolenate [endoplasmic reticulum] + L-carnitine [cytosol] → gamma-linolenate [cytosol] + L-carnitine [endoplasmic reticulum] | several | - | - | 17466261
MAR00403 | ATP [cytosol] + gamma-linolenate [cytosol] + H2O [cytosol] → ADP [cytosol] + gamma-linolenate [extracellular] + H+ [cytosol] + Pi [cytosol] | several | - | ABCA1 | 16858612
MAR00400 | gamma-linolenate [extracellular] → gamma-linolenate [cytosol] | several | - | SLC27A6 or FABP3 or SLC27A1 or CD36 or SLC27A3 or FABP2 or FABP1 or FABP7 or FABP5 or SLC27A4 or FABP6 or FABP4 or FABP12 or FABP9 | 12883891, 12856180, 11023036, 1554704, 18021224, 4553030, 793184, 8725559, 8781017, 12739169
Utilized Transport | L-carnitine [endoplasmic reticulum] + palmitolate [cytosol] ⇌ L-carnitine [cytosol] + palmitolate [endoplasmic reticulum] | several | - | - | 17466261
Utilized Transport | L-carnitine [cytosol] + linolenate [endoplasmic reticulum] → L-carnitine [endoplasmic reticulum] + linolenate [cytosol] | several | - | - | 17466261
MAR00351 | ATP [cytosol] + H2O [cytosol] + linolenate [cytosol] → ADP [cytosol] + H+ [cytosol] + linolenate [extracellular] + Pi [cytosol] | several | - | ABCA1 | 16858612
MAR00348 | linolenate [extracellular] → linolenate [cytosol] | several | - | SLC27A6 or FABP3 or SLC27A1 or CD36 or SLC27A3 or FABP2 or FABP1 or FABP7 or FABP5 or SLC27A4 or FABP6 or FABP4 or FABP12 or FABP9 | 12883891, 12856180, 11023036, 1554704, 18021224, 4553030, 793184, 8725559, 8781017, 12739169
Utilized Transport | dihomo-gamma-linolenate [endoplasmic reticulum] + L-carnitine [cytosol] → dihomo-gamma-linolenate [cytosol] + L-carnitine [endoplasmic reticulum] | several | - | - | 17466261
MAR00407 | ATP [cytosol] + dihomo-gamma-linolenate [cytosol] + H2O [cytosol] → ADP [cytosol] + dihomo-gamma-linolenate [extracellular] + H+ [cytosol] + Pi [cytosol] | several | - | ABCA1 | 16858612
MAR00404 | dihomo-gamma-linolenate [extracellular] → dihomo-gamma-linolenate [cytosol] | several | - | SLC27A6 or FABP3 or SLC27A1 or CD36 or SLC27A3 or FABP2 or FABP1 or FABP7 or FABP5 or SLC27A4 or FABP6 or FABP4 or FABP12 or FABP9 | 12856180, 12883891, 11023036, 1554704, 18021224, 4553030, 793184, 8725559, 8781017, 12739169
Transport of Hexadecenoate (N-C16:1) via Carnitine Antiport | L-carnitine [extracellular] + palmitolate [cytosol] ⇌ L-carnitine [cytosol] + palmitolate [extracellular] | several | 2.7.8.27 | - | 22041191
MAR00225 | palmitolate [extracellular] → palmitolate [cytosol] | several | - | SLC27A6 or FABP3 or SLC27A1 or CD36 or SLC27A3 or FABP2 or FABP1 or FABP7 or FABP5 or SLC27A4 or FABP6 or FABP4 or FABP12 or FABP9 | 12856180, 12883891, 11023036, 1554704, 18021224, 4553030, 793184, 8725559, 8781017, 12739169
MAR00231 | ATP [cytosol] + H2O [cytosol] + palmitolate [cytosol] → ADP [cytosol] + H+ [cytosol] + palmitolate [extracellular] + Pi [cytosol] | several | - | ABCA1 | 16858612
Transport of Octadecenoyl Coeznyme A into the Enterocytes | 2 oleate [cytosol] ⇌ 2 oleate [endoplasmic reticulum] | several | - | FABP1 | 9555061, 18511927, 9054409, 9082452, 19019918
Palmitate Er Export | palmitate [endoplasmic reticulum] → palmitate [cytosol] | several | - | - | -
MAR00224 | ATP [cytosol] + H2O [cytosol] + palmitate [cytosol] → ADP [cytosol] + H+ [cytosol] + palmitate [extracellular] + Pi [cytosol] | several | - | ABCA1 | 16858612
MAR00216 | palmitate [extracellular] → palmitate [cytosol] | several | - | SLC27A6 or FABP3 or SLC27A1 or CD36 or SLC27A3 or FABP2 or FABP1 or FABP7 or FABP5 or SLC27A4 or FABP6 or FABP4 or FABP12 or FABP9 | 12883891, 12856180, 11023036, 1554704, 18021224, 4553030, 793184, 8725559, 8781017, 12739169
ATP-Binding Cassette (ABC) Tcdb:3.A.1.203.3 | ATP [cytosol] + H2O [cytosol] + palmitate [cytosol] → ADP [cytosol] + H+ [cytosol] + palmitate [peroxisome] + Pi [cytosol] | several | - | ABCD1 | 18619829
MAR09678 | palmitate [peroxisome] → palmitate [cytosol] | several | - | - | -
MAR08939 | Na+ [extracellular] + palmitate [extracellular] → Na+ [cytosol] + palmitate [cytosol] | several | 6.2.1.- | SLC27A6 or SLC27A1 or SLC27A3 or SLC27A4 | -
Transport of Hexadecanoate | ATP [cytosol] + CoA [cytosol] + palmitate [extracellular] → AMP [cytosol] + palmitoyl-CoA [cytosol] + PPi [cytosol] | several | - | SLC27A4 | 10518211, 20086080, 12856180, 26635907
MAR03011 | ATP [cytosol] + H2O [cytosol] + palmitoyl-CoA [cytosol] → ADP [cytosol] + H+ [cytosol] + palmitoyl-CoA [peroxisome] + Pi [cytosol] | several | - | IDH3G or PDZD4 or ABCD1 or SLC6A8 or PNCK or SRPK3 or BCAP31 | 18619829
Fatty Acid Intracellular Transport | palmitoyl-CoA [cytosol] ⇌ palmitoyl-CoA [peroxisome] | several | - | - | -
Transport of Palmitoyl Coenzyme A | 2 palmitoyl-CoA [cytosol] ⇌ 2 palmitoyl-CoA [endoplasmic reticulum] | several | - | FABP1 | 9555061, 18511927, 9054409, 9082452, 19019918
ATP-Binding Cassette (ABC) Tcdb:3.A.1.203.3 | arachidonate [cytosol] + ATP [cytosol] + H2O [cytosol] → ADP [cytosol] + arachidonate [peroxisome] + H+ [cytosol] + Pi [cytosol] | several | - | ABCD1 | 18619829
MAR08943 | arachidonate [extracellular] + Na+ [extracellular] → arachidonate [cytosol] + Na+ [cytosol] | several | 6.2.1.- | SLC27A6 or SLC27A1 or SLC27A3 or SLC27A4 | -
Arachidonate (N-C18:1) Transport by FATP | arachidonate [extracellular] + ATP [cytosol] + CoA [cytosol] → AMP [cytosol] + arachidonyl-CoA [cytosol] + PPi [cytosol] | several | - | SLC27A1 or SLC27A4 | -
MAR03014 | arachidonyl-CoA [cytosol] + ATP [cytosol] + H2O [cytosol] → ADP [cytosol] + arachidonyl-CoA [peroxisome] + H+ [cytosol] + Pi [cytosol] | several | - | IDH3G or PDZD4 or ABCD1 or SLC6A8 or PNCK or SRPK3 or BCAP31 | 18619829
Fatty Acid Intracellular Transport | arachidonyl-CoA [cytosol] ⇌ arachidonyl-CoA [peroxisome] | several | 2.3.1.21 | - | -
MAR08660 | cholate [extracellular] + 2 Na+ [extracellular] → cholate [cytosol] + 2 Na+ [cytosol] | several | - | SLC10A1 or SLC10A2 | -
MAR01666 | cholate [mitochondria] → cholate [cytosol] | several | 6.2.1.7 | SLC27A5 or SLC27A2 | 12543708
MAR01679 | 5beta-cholestane-3alpha,7alpha-diol [cytosol] ⇌ 5beta-cholestane-3alpha,7alpha-diol [mitochondria] | several | - | - | 12543708
MAR01694 | 3alpha,7alpha-dihydroxy-5beta-cholestanate [cytosol] ⇌ 3alpha,7alpha-dihydroxy-5beta-cholestanate [mitochondria] | several | 2.3.1.176, 2.3.1.16 | ACAA1 or HADHB or MYO5B or ACAA2 | 12543708
Lipid, Flip-Flop Intracellular Transport | 3alpha,7alpha-dihydroxy-5beta-cholestanate [mitochondria] ⇌ 3alpha,7alpha-dihydroxy-5beta-cholestanate [peroxisome] | several | 4.1.1.34 | - | 12840657
MAR01695 | 3alpha,7alpha-dihydroxy-5beta-cholestanate [cytosol] ⇌ 3alpha,7alpha-dihydroxy-5beta-cholestanate [endoplasmic reticulum] | several | - | - | 12543708
MAR01696 | 3alpha,7alpha-dihydroxy-5beta-cholestanate [cytosol] + ATP [cytosol] + H2O [cytosol] → 3alpha,7alpha-dihydroxy-5beta-cholestanate [peroxisome] + ADP [cytosol] + H+ [cytosol] + Pi [cytosol] | several | - | ABCD3 | 17173541
MAR01701 | 25(R)DHCA-CoA [cytosol] ⇌ 25(R)DHCA-CoA [peroxisome] | several | - | - | 12543708
MAR01702 | 25(R)DHCA-CoA [endoplasmic reticulum] + 2 ATP [endoplasmic reticulum] + 2 H2O [endoplasmic reticulum] → 25(R)DHCA-CoA [peroxisome] + 2 ADP [endoplasmic reticulum] + 2 H+ [endoplasmic reticulum] + 2 Pi [endoplasmic reticulum] | several | - | - | 12543708, 17034878
MAR01717 | chenodeoxycholoyl-CoA [cytosol] ⇌ chenodeoxycholoyl-CoA [peroxisome] | several | - | - | 10884298, 6469982
MAR01725 | chenodeoxycholoyl-CoA [cytosol] ⇌ chenodeoxycholoyl-CoA [endoplasmic reticulum] | several | - | - | 10884298, 6469982

Subsystem: Transport reactions